Geobacillus thermoglucosidasius genome-scale model (biosustain/p-thermo): Fatty Acid Biosynthesis
Organism: an organism or community that the file does not name
33 reactions and 7 genes.

reaction | equation | compartment | EC | gene rule | PMID
R04428 | Malonyl-CoA <-> (R)-3-Hydroxybutanoyl-[acyl-carrier protein] + H2O | cytosol | 2.3.1.85, 2.3.1.86, 2.3.1.-, 4.2.1.59 | Gthg04165 | -
R04953 | Hexanoyl-[acp] + NADP+ <-> 3-Oxohexanoyl-[acyl-carrier protein] + Reduced nicotinamide adenine dinucleotide phosphate + H+ | cytosol | 1.1.1.100, 2.3.1.85, 2.3.1.86, 2.3.1.- | Gthg00524 | -
R04952 | Butanoyl-[acp] + Malonyl-[acyl-carrier protein] <-> [Acyl-carrier protein] + CO2 + 3-Oxohexanoyl-[acyl-carrier protein] | cytosol | 2.3.1.-, 2.3.1.41, 2.3.1.85, 2.3.1.86, 2.3.1.179 | Gthg00322 or Gthg00323 | -
R04355 | Acetyl-[acyl-carrier protein] + Malonyl-[acyl-carrier protein] <-> Acetoacetyl-[acp] + CO2 + [Acyl-carrier protein] | cytosol | 2.3.1.-, 2.3.1.41, 2.3.1.85, 2.3.1.86, 2.3.1.179 | Gthg00322 or Gthg00323 | -
R04533 | Acetyl-[acyl-carrier protein] + Malonyl-[acyl-carrier protein] <-> Acetoacetyl-[acp] + CO2 + [Acyl-carrier protein] | cytosol | 1.1.1.100, 2.3.1.85, 2.3.1.86, 2.3.1.- | Gthg00524 | -
R01626 | Malonyl-CoA + [Acyl-carrier protein] <-> CoA-SH + Malonyl-[acyl-carrier protein] | cytosol | 2.3.1.39, 2.3.1.85, 2.3.1.86, 2.3.1.- | Gthg00000 | -
R04957 | Hexanoyl-[acp] + Malonyl-[acyl-carrier protein] <-> 3-Oxooctanoyl-[acyl-carrier protein] + CO2 + [Acyl-carrier protein] | cytosol | 2.3.1.-, 2.3.1.41, 2.3.1.85, 2.3.1.86, 2.3.1.179 | Gthg00322 or Gthg00323 | -
R04536 | (3R)-3-Hydroxyoctanoyl-[acyl-carrier protein] + NADP+ <-> 3-Oxooctanoyl-[acyl-carrier protein] + Reduced nicotinamide adenine dinucleotide phosphate + H+ | cytosol | 1.1.1.100, 2.3.1.85, 2.3.1.86, 2.3.1.- | Gthg00524 | -
R04534 | (3R)-3-Hydroxydecanoyl-[acyl-carrier protein] + NADP+ <-> 3-Oxodecanoyl-[acyl-carrier protein] + Reduced nicotinamide adenine dinucleotide phosphate | cytosol | 1.1.1.100, 2.3.1.85, 2.3.1.86, 2.3.1.- | Gthg00524 | -
R04960 | Octanoyl-[acp] + Malonyl-[acyl-carrier protein] <-> 3-Oxodecanoyl-[acyl-carrier protein] + CO2 + [Acyl-carrier protein] | cytosol | 2.3.1.-, 2.3.1.41, 2.3.1.85, 2.3.1.86, 2.3.1.179 | Gthg00322 or Gthg00323 | -
R04963 | Decanoyl-[acyl-carrier protein] + Malonyl-[acyl-carrier protein] <-> 3-Oxododecanoyl-[acp] + CO2 + [Acyl-carrier protein] | cytosol | 2.3.1.-, 2.3.1.41, 2.3.1.85, 2.3.1.86, 2.3.1.179 | Gthg00322 or Gthg00323 | -
R04964 | (R)-3-Hydroxydodecanoyl-[acp] + NADP+ <-> 3-Oxododecanoyl-[acp] + Reduced nicotinamide adenine dinucleotide phosphate + H+ | cytosol | 1.1.1.100, 2.3.1.85, 2.3.1.86, 2.3.1.- | Gthg00524 | -
R04566 | (3R)-3-Hydroxytetradecanoyl-[acyl-carrier protein] + NADP+ <-> Myristoyl-[acyl-carrier protein] + Reduced nicotinamide adenine dinucleotide phosphate + H+ | cytosol | 1.1.1.100, 2.3.1.85, 2.3.1.86, 2.3.1.- | Gthg00524 | -
R04966 | Myristoyl-[acyl-carrier protein] + Nadide <-> trans-Tetradec-2-enoyl-[acyl-carrier protein] + Reduced nicotinamide adenine dinucleotide + H+ | cytosol | 1.3.1.9, 2.3.1.- | Gthg00355 | -
R04568 | (3R)-3-Hydroxytetradecanoyl-[acyl-carrier protein] <-> trans-Tetradec-2-enoyl-[acyl-carrier protein] + H2O | cytosol | 2.3.1.85, 2.3.1.86, 2.3.1.-, 4.2.1.59 | Gthg04165 | -
R04429 | Butanoyl-[acp] + Nadide <-> But-2-enoyl-[acyl-carrier protein] + Reduced nicotinamide adenine dinucleotide + H+ | cytosol | 1.3.1.9, 2.3.1.- | Gthg00355 | -
R04955 | Hexanoyl-[acp] + Nadide <-> D-3-Hydroxyhexanoyl-[acyl-carrier protein] + Reduced nicotinamide adenine dinucleotide + H+ | cytosol | 1.3.1.9, 2.3.1.- | Gthg00355 | -
R04954 | Hexanoyl-[acp] <-> D-3-Hydroxyhexanoyl-[acyl-carrier protein] + H2O | cytosol | 2.3.1.85, 2.3.1.86, 2.3.1.-, 4.2.1.59 | Gthg04165 | -
R04961 | (3R)-3-Hydroxydecanoyl-[acyl-carrier protein] + Nadide <-> trans-2-Decenoyl-[acyl-carrier protein] + Reduced nicotinamide adenine dinucleotide + H+ | cytosol | 1.3.1.9, 2.3.1.- | Gthg00355 | -
R04535 | (3R)-3-Hydroxydecanoyl-[acyl-carrier protein] <-> trans-2-Decenoyl-[acyl-carrier protein] + H2O | cytosol | 2.3.1.85, 2.3.1.86, 2.3.1.-, 4.2.1.59 | Gthg04165 | -
R04724 | Lauroyl-[acyl-carrier protein] + Nadide <-> trans-Dodec-2-enoyl-[acp] + Reduced nicotinamide adenine dinucleotide + H+ | cytosol | 1.3.1.9, 2.3.1.- | Gthg00355 | -
R04965 | (R)-3-Hydroxydodecanoyl-[acp] <-> trans-Dodec-2-enoyl-[acp] + H2O | cytosol | 2.3.1.85, 2.3.1.86, 2.3.1.-, 4.2.1.59 | Gthg06145 | -
R04726 | 3-Oxotetradecanoyl-[acp] + Malonyl-[acyl-carrier protein] <-> trans-Dodec-2-enoyl-[acp] + CO2 + [Acyl-carrier protein] | cytosol | 2.3.1.-, 2.3.1.41, 2.3.1.85, 2.3.1.86, 2.3.1.179 | Gthg00322 or Gthg00323 | -
R04968 | Myristoyl-[acyl-carrier protein] + Malonyl-[acyl-carrier protein] <-> 3-Oxohexadecanoyl-[acp] + CO2 + [Acyl-carrier protein] | cytosol | 2.3.1.-, 2.3.1.41, 2.3.1.85, 2.3.1.86, 2.3.1.179 | Gthg00322 or Gthg00323 | -
R04543 | (R)-3-Hydroxyhexadecanoyl-[acyl-carrier protein] + NADP+ <-> 3-Oxohexadecanoyl-[acp] + Reduced nicotinamide adenine dinucleotide phosphate + H+ | cytosol | 1.1.1.100, 2.3.1.85, 2.3.1.86, 2.3.1.- | Gthg00524 | -
R04969 | 3-Oxohexadecanoyl-[acp] + Nadide <-> trans-Hexadec-2-enoyl-[acyl-carrier protein] + Reduced nicotinamide adenine dinucleotide + H+ | cytosol | 1.3.1.9, 2.3.1.- | Gthg00355 | -
R04544 | (R)-3-Hydroxyhexadecanoyl-[acyl-carrier protein] <-> trans-Hexadec-2-enoyl-[acyl-carrier protein] + H2O | cytosol | 2.3.1.85, 2.3.1.86, 2.3.1.-, 4.2.1.59 | Gthg04165 | -
R07765 | (2E)-Octadecenoyl-[acp] + Reduced nicotinamide adenine dinucleotide + H+ <-> Octadecanoyl-[acyl-carrier protein] + Nadide | cytosol | 1.3.1.9, 1.3.1.-, 2.3.1.- | Gthg00000 | -
R04958 | Octanoyl-[acp] + Nadide <-> trans-Oct-2-enoyl-[acyl-carrier protein] + GTP + H+ | cytosol | 1.3.1.9, 2.3.1.- | Gthg00355 | -
R04537 | (3R)-3-Hydroxyoctanoyl-[acyl-carrier protein] <-> trans-Oct-2-enoyl-[acyl-carrier protein] + H2O | cytosol | 2.3.1.85, 2.3.1.86, 2.3.1.-, 4.2.1.59 | Gthg04165 | -
R07763 | 3-Oxostearoyl-[acp] + Reduced nicotinamide adenine dinucleotide phosphate + H+ <-> (R)-3-Hydroxyoctadecanoyl-[acyl-carrier protein] + NADP+ | cytosol | 1.1.1.100, 2.3.1.- | Gthg00524 | -
R07764 | (R)-3-Hydroxyoctadecanoyl-[acyl-carrier protein] <-> (2E)-Octadecenoyl-[acp] + H2O | cytosol | 2.3.1.-, 4.2.1.- | Gthg06145 | -
R07762 | Hexadecanoyl-[acyl-carrier protein] + Malonyl-[acyl-carrier protein] <-> 3-Oxostearoyl-[acp] + [Acyl-carrier protein] + CO2 | cytosol | 2.3.1.41, 2.3.1.179, 2.3.1.199, 2.3.1.- | Gthg00322 or Gthg00323 | -

Genes: Gthg00322, Gthg00323, Gthg00524, Gthg00000, Gthg04165, Gthg00355, Gthg06145